Arginine and proline metabolism in Actinomyces turicensis ACS 279 V Col4
Subsystem of EMBL GEMs Actinomyces turicensis ACS 279 V Col4, a genome-scale metabolic model of Actinomyces turicensis ACS 279 V Col4. It holds 12 reactions and 9 genes.
The model file names no subsystems; reactions are grouped by the subsystem or pathway that their identifiers have in BiGG, VMH, KEGG or MetaCyc, so a group may be only a fragment of its pathway.

1. Carbamoyl-phosphate synthase (glutamine-hydrolysing) (CBPS), EC 6.3.5.5
   2 ATP + L-Glutamine + H2O + Bicarbonate -> 2 ADP + Carbamoyl phosphate + L-Glutamate + 2 H+ + Phosphate  (cytosol)
   Genes: WP_006680995.1 or WP_006680996.1

2. Ornithine carbamoyltransferase (OCBT), EC 2.1.3.3
   Carbamoyl phosphate + Ornithine <-> L-Citrulline + H+ + Phosphate  (cytosol)
   Genes: WP_006681412.1

3. Argininosuccinate synthase (ARGSS), EC 6.3.4.5
   L-Aspartate + ATP + L-Citrulline -> AMP + N(omega)-(L-Arginino)succinate + H+ + Diphosphate  (cytosol)
   Genes: WP_006681558.1

4. Argininosuccinate lyase (ARGSL), EC 4.3.2.1
   N(omega)-(L-Arginino)succinate <-> L-Arginine + Fumarate  (cytosol)
   Genes: WP_006681556.1

5. Glutamate 5-kinase (GLU5K), EC 2.7.2.11
   ATP + L-Glutamate -> ADP + L-Glutamate 5-phosphate  (cytosol)
   Genes: WP_006681640.1

6. Glutamate-5-semialdehyde dehydrogenase (G5SD), EC 1.2.1.41
   L-Glutamate 5-phosphate + H+ + Nicotinamide adenine dinucleotide phosphate - reduced -> L-Glutamate 5-semialdehyde + Nicotinamide adenine dinucleotide phosphate + Phosphate  (cytosol)
   Genes: WP_006681639.1

7. L-glutamate 5-semialdehyde dehydratase (spontaneous) (G5SADs)
   L-Glutamate 5-semialdehyde -> 1-Pyrroline-5-carboxylate + H+ + H2O  (cytosol)
   Genes: none (spontaneous)

8. 1-pyrroline-5-carboxylate dehydrogenase (P5CD), EC 1.5.1.12
   1-Pyrroline-5-carboxylate + 2 H2O + Nicotinamide adenine dinucleotide -> L-Glutamate + H+ + Nicotinamide adenine dinucleotide - reduced  (cytosol)
   Genes: WP_006680658.1

9. Pyrroline-5-carboxylate reductase (P5CR), EC 1.5.1.2
   1-Pyrroline-5-carboxylate + 2 H+ + Nicotinamide adenine dinucleotide phosphate - reduced -> Nicotinamide adenine dinucleotide phosphate + L-Proline  (cytosol)
   Genes: WP_006681295.1

10. Proline dehydrogenase (PROD2), EC 1.5.99.8
   Flavin adenine dinucleotide oxidized + L-Proline -> 1-Pyrroline-5-carboxylate + Flavin adenine dinucleotide reduced + H+  (cytosol)
   Genes: WP_006680658.1

11. Pyrroline-5-carboxylate reductase(nadh) (P5CRx), EC 1.5.99.8
   1-Pyrroline-5-carboxylate + 2 H+ + Nicotinamide adenine dinucleotide - reduced -> Nicotinamide adenine dinucleotide + L-Proline  (cytosol)
   Genes: WP_006681295.1

12. Glutamate 5 semialdehyde dehydrogenase (G5SD2), EC 1.2.1.41
   L-Glutamate 5-phosphate + H+ + Nicotinamide adenine dinucleotide - reduced -> L-Glutamate 5-semialdehyde + Nicotinamide adenine dinucleotide + Phosphate  (cytosol)
   Genes: WP_006681639.1

Genes: WP_006681556.1, WP_006681558.1, WP_006680995.1, WP_006680996.1, WP_006681639.1, WP_006681640.1, WP_006681412.1, WP_006680658.1, WP_006681295.1